MetaCyc:pentose phosphate pathway (non-oxidative branch) I in an organism or community that the file does not name
Subsystem of Model Exported from COBRA Toolbox (emilpaulitz/PCM), a genome-scale metabolic model of an organism or community that the file does not name. It holds 8 reactions and 4 genes.

reaction | equation | compartment | EC | gene rule | PMID
D-Fructose 6-phosphate:D-glyceraldehyde-3-phosphate glycolaldehyde transferase | D-Fructose 6-phosphate + Glyceraldehyde 3-phosphate → 2 H+, proton + Xylulose 5-phosphate + Erythrose 4-phosphate | chloroplast | 2.2.1.1 | ATKyr_1_2G45670 | -
D-Fructose 6-phosphate:D-glyceraldehyde-3-phosphate glycolaldehyde transferase (reversible) | 2 H+, proton + Xylulose 5-phosphate + Erythrose 4-phosphate → D-Fructose 6-phosphate + Glyceraldehyde 3-phosphate | chloroplast | 2.2.1.1 | ATKyr_1_2G45670 | -
D-Fructose 6-phosphate:D-glyceraldehyde-3-phosphate glycolaldehyde transferase | D-Fructose 6-phosphate + Glyceraldehyde 3-phosphate → 2 H+, proton + Xylulose 5-phosphate + Erythrose 4-phosphate | chloroplast | 2.2.1.1 | ATKyr_1_3G55550 | -
D-Fructose 6-phosphate:D-glyceraldehyde-3-phosphate glycolaldehyde transferase (reversible) | 2 H+, proton + Xylulose 5-phosphate + Erythrose 4-phosphate → D-Fructose 6-phosphate + Glyceraldehyde 3-phosphate | chloroplast | 2.2.1.1 | ATKyr_1_3G55550 | -
sedoheptulose-7-phosphate:D-glyceraldehyde-3-phosphate glyceronetransferase (reversible) | D-Fructose 6-phosphate + Erythrose 4-phosphate → 2 H+, proton + Glyceraldehyde 3-phosphate + Sedoheptulose 7-phosphate | chloroplast | 2.2.1.2 | ATKyr_1_5G21210 | -
sedoheptulose-7-phosphate:D-glyceraldehyde-3-phosphate glyceronetransferase | 2 H+, proton + Glyceraldehyde 3-phosphate + Sedoheptulose 7-phosphate → D-Fructose 6-phosphate + Erythrose 4-phosphate | chloroplast | 2.2.1.2 | ATKyr_1_5G21210 | -
D-Ribulose-5-phosphate 3-epimerase (reversible) | Xylulose 5-phosphate → Ribulose 5-phosphate | chloroplast | 5.1.3.1 | ATKyr_1_5G60110 | -
D-Ribulose-5-phosphate 3-epimerase | Ribulose 5-phosphate → Xylulose 5-phosphate | chloroplast | 5.1.3.1 | ATKyr_1_5G60110 | -

Genes: ATKyr_1_2G45670, ATKyr_1_3G55550, ATKyr_1_5G60110, ATKyr_1_5G21210